One subsystem of Serinicoccus-marinus (paromita98/RECONSTRUCTION-OF-GENOME-SCALE-METABOLIC-MODEL), a genome-scale metabolic model of Serinicoccus marinus: 8 reactions and 3 genes.

reaction | equation | compartment | EC | gene rule | PMID
L-Aspartate:2-oxoglutarate aminotransferase | 2-Oxoglutarate + L-Aspartate <-> L-Glutamate + Oxaloacetate | cytosol | 2.6.1.1 | NZ_CP043808_1_2527599_2528771 | -
L-Phenylalanine:2-oxoglutarate aminotransferase | 2-Oxoglutarate + L-Phenylalanine <-> L-Glutamate + Phenylpyruvate | cytosol | 2.6.1.1, 2.6.1.57, 2.6.1.27 | NZ_CP043808_1_2527599_2528771 | -
L-Tyrosine:2-oxoglutarate aminotransferase | 2-Oxoglutarate + L-Tyrosine <-> L-Glutamate + p-hydroxyphenylpyruvate | cytosol | 2.6.1.1 | NZ_CP043808_1_2527599_2528771 | -
L-Cysteine:2-oxoglutarate aminotransferase | 2-Oxoglutarate + L-Cysteine <-> L-Glutamate + Mercaptopyruvate | cytosol | 2.6.1.1 | NZ_CP043808_1_2527599_2528771 | -
L-Cysteate:2-oxoglutarate aminotransferase | 2-Oxoglutarate + L-Cysteate <-> L-Glutamate + 3-Sulfopyruvate | cytosol | 2.6.1.1 | NZ_CP043808_1_2527599_2528771 | -
3-Sulfino-L-alanine:2-oxoglutarate aminotransferase | 2-Oxoglutarate + 3-Sulfinoalanine <-> L-Glutamate + 3-Sulfinopyruvate | cytosol | 2.6.1.1 | NZ_CP043808_1_2527599_2528771 | -
L-erythro-4-Hydroxyglutamate:2-oxoglutarate aminotransferase | 2-Oxoglutarate + (2S,4R)-2-amino-4-hydroxypentanedioate <-> L-Glutamate + (2R)-2-hydroxy-4-oxopentanedioate | cytosol | 2.6.1.1 | NZ_CP043808_1_1246767_1247471 or NZ_CP043808_1_2527599_2528771 | -
L-Aspartate ammonia-lyase | L-Aspartate -> NH3 + Fumarate | cytosol | 4.3.1.1 | NZ_CP043808_1_2001027_2002388 | -

Genes: NZ_CP043808_1_2527599_2528771, NZ_CP043808_1_2001027_2002388, NZ_CP043808_1_1246767_1247471

Subsystem: L-glutamate degradation II